Halomonas_elongata_Model (EnuhBlaise/Halomonas-elongata-Genome-Scale-Model): PHAs Metabolism
Organism: Halomonas elongata
24 reactions and 2 genes.
The model file names no subsystems; reactions are grouped by the subsystem or pathway that their identifiers have in BiGG, VMH, KEGG or MetaCyc, so a group may be only a fragment of its pathway.

reaction | equation | compartment | EC | gene rule | PMID
3HAACOAT100: 3 Hydroxyacyl ACPCoA Transacylase | (R)-3-Hydroxydecanoyl-[acyl-carrier protein] + Coenzyme A <=> Acyl carrier protein + (R)-Hydroxydecanoyl-CoA | cytosol | - | - | -
3HAACOAT120: 3 Hydroxyacyl ACPCoA Transacylase | (R)-3-Hydroxydodecanoyl-[acyl-carrier protein] + Coenzyme A <=> Acyl carrier protein + (R)-3-Hydroxydodecanoyl-CoA | cytosol | - | - | -
3HAACOAT140: 3 Hydroxyacyl ACPCoA Transacylase | (R)-3-Hydroxytetradecanoyl-[acyl-carrier protein] + Coenzyme A <=> Acyl carrier protein + (R)-3-hydroxytetradecanoyl-coa | cytosol | - | - | -
3HAACOAT60: 3 Hydroxyacyl ACPCoA Transacylase | (R)-3-Hydroxyhexanoyl-[acyl-carrier protein] + Coenzyme A <=> Acyl carrier protein + (R)-Hydroxyhexanoyl-CoA | cytosol | - | - | -
3HAACOAT80: 3 Hydroxyacyl ACPCoA Transacylase | (R)-3-Hydroxyoctanoyl-[acyl-carrier protein] + Coenzyme A <=> Acyl carrier protein + (R)-Hydroxyoctanoyl-CoA | cytosol | - | - | -
PHAPC80 | (R)-Hydroxyoctanoyl-CoA + Medium-chain length Polyhydroxyalkanoate growing. => Coenzyme A + C8:0-Medium-chain length Polyhydroxyalkanoate. | cytosol | - | fig_6666666_879901_peg_502 | -
DPHAPC80 | Coenzyme A + C8:0-Medium-chain length Polyhydroxyalkanoate. => (R)-Hydroxyoctanoyl-CoA + Medium-chain length Polyhydroxyalkanoate growing. | cytosol | - | - | -
RHACOAR80: 3R  3 Hydroxyacyl CoANADP oxidoreductase | 3-Oxooctanoyl-CoA + H+ + Nicotinamide adenine dinucleotide phosphate - reduced <=> Nicotinamide adenine dinucleotide phosphate + (R)-Hydroxyoctanoyl-CoA | cytosol | 1.1.1.36 | fig_6666666_879901_peg_1976 | -
PHAPC100 | (R)-Hydroxydecanoyl-CoA + Medium-chain length Polyhydroxyalkanoate growing. => Coenzyme A + C10:0-Medium-chain length Polyhydroxyalkanoate. | cytosol | - | fig_6666666_879901_peg_502 | -
DPHAPC100 | Coenzyme A + C10:0-Medium-chain length Polyhydroxyalkanoate. => (R)-Hydroxydecanoyl-CoA + Medium-chain length Polyhydroxyalkanoate growing. | cytosol | - | - | -
RHACOAR100: 3R  3 Hydroxyacyl CoANADP oxidoreductase | 3-Oxodecanoyl-CoA + H+ + Nicotinamide adenine dinucleotide phosphate - reduced <=> Nicotinamide adenine dinucleotide phosphate + (R)-Hydroxydecanoyl-CoA | cytosol | 1.1.1.36 | fig_6666666_879901_peg_1976 | -
PHAPC120 | (R)-3-Hydroxydodecanoyl-CoA + Medium-chain length Polyhydroxyalkanoate growing. => Coenzyme A + C12:0-Medium-chain length Polyhydroxyalkanoate. | cytosol | - | fig_6666666_879901_peg_502 | -
DPHAPC120 | Coenzyme A + C12:0-Medium-chain length Polyhydroxyalkanoate. => (R)-3-Hydroxydodecanoyl-CoA + Medium-chain length Polyhydroxyalkanoate growing. | cytosol | - | - | -
RHACOAR120: R  Hydroxyacyl CoANADP oxidoreductase | 3-Oxododecanoyl-CoA + H+ + Nicotinamide adenine dinucleotide phosphate - reduced <=> Nicotinamide adenine dinucleotide phosphate + (R)-3-Hydroxydodecanoyl-CoA | cytosol | - | fig_6666666_879901_peg_1976 | -
PHAPC121 | (R)-Hydroxydodecanoyl-5-en-CoA + Medium-chain length Polyhydroxyalkanoate growing. => Coenzyme A + C12:1-Medium-chain length Polyhydroxyalkanoate. | cytosol | - | fig_6666666_879901_peg_502 | -
DPHAPC121 | Coenzyme A + C12:1-Medium-chain length Polyhydroxyalkanoate. => (R)-Hydroxydodecanoyl-5-en-CoA + Medium-chain length Polyhydroxyalkanoate growing. | cytosol | - | - | -
PHAPC140 | (R)-3-hydroxytetradecanoyl-coa + Medium-chain length Polyhydroxyalkanoate growing. => Coenzyme A + C14:0-Medium-chain length Polyhydroxyalkanoate. | cytosol | - | fig_6666666_879901_peg_502 | -
DPHAPC140 | Coenzyme A + C14:0-Medium-chain length Polyhydroxyalkanoate. => (R)-3-hydroxytetradecanoyl-coa + Medium-chain length Polyhydroxyalkanoate growing. | cytosol | - | - | -
RHACOAR140: 3R  3 Hydroxyacyl CoANADP oxidoreductase | 3-Oxotetradecanoyl-CoA + H+ + Nicotinamide adenine dinucleotide phosphate - reduced <=> Nicotinamide adenine dinucleotide phosphate + (R)-3-hydroxytetradecanoyl-coa | cytosol | 1.1.1.36 | fig_6666666_879901_peg_1976 | -
PHAPC141 | (R)-3-hydroxy-cis-myristol-7-eoyl-CoA + Medium-chain length Polyhydroxyalkanoate growing. => Coenzyme A + C14:1-Medium-chain length Polyhydroxyalkanoate. | cytosol | - | fig_6666666_879901_peg_502 | -
DPHAPC141 | Coenzyme A + C14:1-Medium-chain length Polyhydroxyalkanoate. => (R)-3-hydroxy-cis-myristol-7-eoyl-CoA + Medium-chain length Polyhydroxyalkanoate growing. | cytosol | - | - | -
PHAPC60 | (R)-Hydroxyhexanoyl-CoA + Medium-chain length Polyhydroxyalkanoate growing. => Coenzyme A + C6:0-Medium-chain length Polyhydroxyalkanoate | cytosol | - | fig_6666666_879901_peg_502 | -
DPHAPC60 | Coenzyme A + C6:0-Medium-chain length Polyhydroxyalkanoate => (R)-Hydroxyhexanoyl-CoA + Medium-chain length Polyhydroxyalkanoate growing. | cytosol | - | - | -
RHACOAR60: 3R  3 Hydroxyacyl CoANADP oxidoreductase | 3-Oxohexanoyl-CoA + H+ + Nicotinamide adenine dinucleotide phosphate - reduced <=> Nicotinamide adenine dinucleotide phosphate + (R)-Hydroxyhexanoyl-CoA | cytosol | 1.1.1.36 | fig_6666666_879901_peg_1976 | -